Cardiolipin Biosynthesis CL(11:0/11:0/19:0/i-22:0) (SMP0257049)

Organism: Mus musculus
Category: Metabolite Pathway / Metabolic

Description:
Cardiolipin (CL) is an important component of the inner mitochondrial membrane where it constitutes about 20% of the total lipid composition. It is essential for the optimal function of numerous enzymes that are involved in mitochondrial energy metabolism (Wikipedia). Cardiolipin biosynthesis occurs mainly in the mitochondria, but there also exists an alternative synthesis route for CDP-diacylglycerol that takes place in the endoplasmic reticulum. This second route may supplement this pathway. All membrane-localized enzymes are coloured dark green in the image. First, dihydroxyacetone phosphate (or glycerone phosphate) from glycolysis is used by the cytosolic enzyme glycerol-3-phosphate dehydrogenase [NAD(+)] to synthesize sn-glycerol 3-phosphate. Second, the mitochondrial outer membrane enzyme glycerol-3-phosphate acyltransferase esterifies an acyl-group to the sn-1 position of sn-glycerol 3-phosphate to form 1-acyl-sn-glycerol 3-phosphate (lysophosphatidic acid or LPA). Third, the enzyme 1-acyl-sn-glycerol-3-phosphate acyltransferase converts LPA into phosphatidic acid (PA or 1,2-diacyl-sn-glycerol 3-phosphate) by esterifying an acyl-group to the sn-2 position of the glycerol backbone. PA is then transferred to the inner mitochondrial membrane to continue cardiolipin synthesis. Fourth, magnesium-dependent phosphatidate cytidylyltransferase catalyzes the conversion of PA into CDP-diacylglycerol. Fifth, CDP-diacylglycerol--glycerol-3-phosphate 3-phosphatidyltransferase synthesizes phosphatidylglycerophosphate (PGP). Sixth, phosphatidylglycerophosphatase and protein-tyrosine phosphatase dephosphorylates PGP to form phosphatidylglycerol (PG). Last, cardiolipin synthase catalyzes the synthesis of cardiolipin by transferring a phosphatidyl group from a second CDP-diacylglycerol to PG. It requires a divalent metal cation cofactor.

References:
PMID 3027100, PMID 3755721, PMID 3015943, PMID 1721057, PMID 16682971, PMID 16141072